AGORA2 Helicobacter pylori NQ4044: Drug metabolism
Organism: Helicobacter pylori NQ4044
4 reactions and 1 gene.
Reactions are grouped by the subsystem they have in other AGORA2 strains.

1. Chloramphenicol Microbiota nitroreduction (CAP_NR)
   Chloramphenicol + proton + Nicotinamide adenine dinucleotide phosphate - reduced <-> Water + Nicotinamide adenine dinucleotide phosphate + Nitrosochloramphenicol  (cytoplasm)
   Genes: 992028.3.868.peg

2. Cytochrome Cbb3 oxidase (Ubiquinol), periplasmatic (CCOuqpp)
   4 proton [cytoplasm] + 0.5 O2 [cytoplasm] + Ubiquinol-8 [cytoplasm] -> Water [cytoplasm] + 4 proton [periplasm] + Ubiquinone-8 [cytoplasm]

3. Clonazepam Microbiota nitroreduction (CZP_NR)
   Clonazepam + 3 proton + 3 Nicotinamide adenine dinucleotide phosphate - reduced <-> 7-Aminoclonazepam + 2 Water + 3 Nicotinamide adenine dinucleotide phosphate  (cytoplasm)
   Genes: 992028.3.868.peg

4. Nitrazepam Microbiota nitroreduction (NZP_NR)
   3 proton + 3 Nicotinamide adenine dinucleotide phosphate - reduced + Nitrazepam, Benzalin, Neozepam <-> 7-Amino Nitrozepam + 2 Water + 3 Nicotinamide adenine dinucleotide phosphate  (cytoplasm)
   Genes: 992028.3.868.peg